SRR22360833_bin.1 (ParkinsonLab/Chicken_microbiome): heterolactic fermentation
Organism: an organism or community that the file does not name
24 reactions and 6 genes.

1. (S)-Lactate:NAD+ oxidoreductase, EC 1.1.1.27
   NAD + L-Lactate <=> H+ + Pyruvate + NADH  (cytosol)
   Genes: k141_171483_1122_193

2. Ethanol:NAD+ oxidoreductase, EC 1.1.1.1
   NAD + Ethanol <=> H+ + NADH + Acetaldehyde  (cytosol)
   Genes: k141_136342_4696_3563

3. D-glucose-6-phosphate aldose-ketose-isomerase, EC 5.3.1.9
   D-glucose-6-phosphate <=> D-fructose-6-phosphate  (cytosol)
   Genes: k141_9886_1520_327

4. beta-D-Glucose 6-phosphate ketol-isomerase, EC 5.3.1.9
   beta-D-Glucose 6-phosphate <=> D-fructose-6-phosphate  (cytosol)
   Genes: k141_9886_1520_327

5. Glycerol:NAD+ oxidoreductase, EC 1.1.1.21, 1.1.1.139
   NAD + Glycerol <=> H+ + NADH + D-Glyceraldehyde  (cytosol)
   Genes: k141_136342_4696_3563 or k141_193690_483_1349

6. 2-Phospho-D-glycerate 2,3-phosphomutase, EC 5.4.2.12
   2-Phospho-D-glycerate <=> 3-Phosphoglycerate  (cytosol)
   Genes: k141_210952_2587_1271

7. Retinol:NAD+ oxidoreductase, EC 1.1.1.1
   NAD + Retinol <=> H+ + NADH + Retinal  (cytosol)
   Genes: k141_136342_4696_3563

8. Propane-1,3-diol:NAD+ 1-oxidoreductase, EC 1.1.1.202
   H+ + NADH + Propanal <=> NAD + Optal  (cytosol)
   Genes: k141_136342_4699_3563

9. Phenylethylalcohol:NAD+ oxidoreductase, EC 1.1.1.1
   NAD + 2-phenylethanol <=> H+ + NADH + alpha-Tolualdehyde  (cytosol)
   Genes: k141_136342_4696_3563

10. alpha-D-Glucose 6-phosphate ketol-isomerase, EC 5.3.1.9
   D-glucose-6-phosphate <=> beta-D-Glucose 6-phosphate  (cytosol)
   Genes: k141_9886_1520_327

11. 3-Mercaptolactate:NAD+ oxidoreductase, EC 1.1.1.27
   NAD + 3-Mercaptolactate <=> H+ + NADH + Mercaptopyruvate  (cytosol)
   Genes: k141_171483_1122_193

12. 4-Hydroxyphenylethanol:NAD+ oxidoreductase, EC 1.1.1.1
   NAD + Tyrosol <=> H+ + NADH + 4-Hydroxyphenylacetaldehyde  (cytosol)
   Genes: k141_136342_4696_3563

13. rxn03282, EC 1.1.1.1
   NAD + 5beta-Cholestane-3alpha,7alpha,26-triol <=> H+ + NADH + 3alpha,7alpha-Dihydroxy-5beta-cholestan-26-al  (cytosol)
   Genes: k141_136342_4696_3563

14. 3,4-Dihydroxyphenylethyleneglycol:NAD+ oxidoreductase, EC 1.1.1.1
   NAD + 3,4-Dihydroxyphenylethyleneglycol <=> H+ + NADH + 3,4-Dihydroxymandelaldehyde  (cytosol)
   Genes: k141_136342_4696_3563

15. 3-Methylbutanol:NAD(P) oxidoreductase, EC 1.1.1.1
   NAD + Isoamyl alcohol <=> H+ + NADH + 3-Methylbutanal  (cytosol)
   Genes: k141_136342_4696_3563

16. 1-hydroxymethylnaphthalene:NAD+ oxidoreductase, EC 1.1.1.1
   NAD + 1-Naphthalenemethanol <=> H+ + NADH + 1-Naphthaldehyde  (cytosol)
   Genes: k141_136342_4696_3563

17. (2-naphthyl)methanol:NAD+ oxidoreductase, EC 1.1.1.1
   NAD + (2-Naphthyl)methanol <=> H+ + NADH + 2-Naphthaldehyde  (cytosol)
   Genes: k141_136342_4696_3563

18. Trichloroethanol:NAD+ oxidoreductase, EC 1.1.1.1
   H+ + NADH + Chloral hydrate => H2O + NAD + Trichloroethanol  (cytosol)
   Genes: k141_136342_4696_3563

19. alcophosphamide:NAD+ oxidoreductase, EC 1.1.1.1
   H+ + NADH + Aldophosphamide <=> NAD + Alcophosphamide  (cytosol)
   Genes: k141_136342_4696_3563

20. 2-phenyl-1,3-propanediol monocarbamate:NAD+ oxidoreductase, EC 1.1.1.1
   NAD + 2-Phenyl-1,3-propanediol monocarbamate <=> H+ + NADH + 3-Carbamoyl-2-phenylpropionaldehyde  (cytosol)
   Genes: k141_136342_4696_3563

21. 4-hydroxy-5-phenyltetrahydro-1,3-oxazin-2-one:NAD+ oxidoreductase, EC 1.1.1.1
   NAD + 4-Hydroxy-5-phenyltetrahydro-1,3-oxazin-2-one <=> H+ + NADH + 5-Phenyl-1,3-oxazinane-2,4-dione  (cytosol)
   Genes: k141_136342_4696_3563

22. trans-3-Chloro-2-propene-1-ol:NAD+ oxidoreductase, EC 1.1.1.1
   NAD + trans-3-Chloro-2-propene-1-ol <=> H+ + NADH + 3-Chloroallyl aldehyde  (cytosol)
   Genes: k141_136342_4696_3563

23. cis-3-Chloro-2-propene-1-ol:NAD+ oxidoreductase, EC 1.1.1.1
   NAD + cis-3-Chloro-2-propene-1-ol <=> H+ + NADH + cis-3-Chloroallyl aldehyde  (cytosol)
   Genes: k141_136342_4696_3563

24. alpha-D-Glucose 6-phosphate ketol-isomerase, EC 5.3.1.9
   6-O-phosphonato-alpha-D-glucopyranose <=> 6-O-phosphonato-beta-D-fructofuranose  (cytosol)
   Genes: k141_9886_1520_327

Genes: k141_171483_1122_193, k141_136342_4696_3563, k141_9886_1520_327, k141_193690_483_1349, k141_210952_2587_1271, k141_136342_4699_3563